One subsystem of AGORA2 Salmonella enterica subsp enterica serovar Enteritidis str 576709, a genome-scale metabolic model of Salmonella enterica subsp enterica serovar Enteritidis str 576709, version 2.01: 12 reactions and 13 genes.

reaction | equation | compartment | EC | gene rule | PMID
D-2,3-Dikety 4-deoxy-epi-inisitol dehydratase | D-2,3-Diketo 4-deoxy-epi-inositol + H2O -> 5-Deoxy glucuronic acid + H+ | cytosol | 3.7.1.22 | SEEE6709_RS36165 | -
1-Phosphatidyl-1D-Myo-Inositol-3, 4-Bisphosphate 4-Phosphohydrolase | H2O + 1-phosphatidyl-1D-myo-inositol 3,4-bisphosphate(5-) -> 1-phosphatidyl-1D-myo-inositol 3-phosphate(3-) + phosphate | cytosol | 3.1.3.66 | SEEE6709_RS29785 | -
Phosphatidylinositol-3, 4, 5-Trisphosphate 3-Phosphatase | H2O + 1-phosphatidyl-1D-myo-inositol 3,4-bisphosphate(5-) -> 1-phosphatidyl-1D-myo-inositol 4-phosphate(3-) + phosphate | cytosol | 3.1.3.67 | WP_000106848.1 | -
ATP:1-phosphatidyl-1D-myo-inositol-4-phosphate 5-phosphotransferase | ATP + 1-phosphatidyl-1D-myo-inositol 4-phosphate(3-) <-> ADP + H+ + phosphatidylinositol 4,5-bisphosphate | cytosol | - | WP_000983569.1 or WP_000818621.1 | -
Phosphatidylinositol-3,4,5-trisphosphate 3-phosphohydrolase | H2O + 1-phosphatidyl-1D-myo-inositol 3,4,5-trisphosphate(7-) <-> phosphatidylinositol 4,5-bisphosphate + phosphate | cytosol | - | WP_000948786.1 | -
Inositol-1, 3-Bisphosphate 3-Phosphatase | H2O + 1D-myo-Inositol 1,3-bisphosphate -> 1D-myo-inositol 1-phosphate(2-) + phosphate | cytosol | 3.1.3.64 | WP_000106848.1 | -
Myo-Inositol 1-Phosphatase | H2O + 1D-myo-inositol 1-phosphate(2-) -> myo-inositol + phosphate | cytosol | 3.1.3.25 | SEEE6709_RS27755 | -
Inositol-1, 4, 5-Trisphosphate 3-Kinase | ATP + 1D-myo-inositol 1,4,5-trisphosphate(6-) -> ADP + H+ + 1D-myo-inositol 1,3,4,5-tetrakisphosphate(8-) | cytosol | - | WP_000561676.1 or SEEE6709_RS33255 | -
Inositol-3, 4-Bisphosphate 4-Phosphatase | H2O + 1D-myo-Inositol 3,4-bisphosphate -> 1D-myo-inositol 3-phosphate(2-) + phosphate | cytosol | 3.1.3.66 | SEEE6709_RS29785 | -
Myo-Inositol 3-Phosphatase | H2O + 1D-myo-inositol 3-phosphate(2-) -> myo-inositol + phosphate | cytosol | 3.1.3.25 | SEEE6709_RS27755 | -
Myo-Inositol 4-Phosphatase | H2O + 1D-myo-inositol 4-phosphate(2-) -> myo-inositol + phosphate | cytosol | 3.1.3.25 | SEEE6709_RS27755 | -
myo-Inositol-hexakisphosphate 6-phosphohydrolase | H2O + myo-inositol hexakisphosphate(12-) <-> myo-inositol 1,3,4,5,6-pentakisphosphate(10-) + phosphate | cytosol | - | WP_001132983.1 or SEEE6709_RS47510 or SEEE6709_RS37995 or SEEE6709_RS37000 | -

Genes: SEEE6709_RS36165, SEEE6709_RS29785, WP_000106848.1, WP_000561676.1, SEEE6709_RS33255, SEEE6709_RS27755, WP_001132983.1, SEEE6709_RS47510, SEEE6709_RS37995, SEEE6709_RS37000, WP_000948786.1, WP_000983569.1, WP_000818621.1

Subsystem: Inositol phosphate metabolism